One subsystem of Path2Models BMID000000142373, a genome-scale metabolic model of Zymomonas mobilis subsp. mobilis ATCC 29191: 12 reactions and 10 genes.
The model assigns no subsystems; reactions are grouped by the KEGG pathway of their KEGG reaction, so a group may be only a fragment of its pathway. Arrows are two-way because the pipeline did not curate directions.

- acetate + L-cysteine zwitterion <=> O-acetyl-L-serine zwitterion + hydrogen sulfide in the intracellular. O3-acetyl-L-serine:hydrogen-sulfide 2-amino-2-carboxyethyltransferase (EC 2.5.1.47, 2.5.1.49, 2.5.1.65, 4.2.99.8), encoded by ZZ6_0472 or ZZ6_0539.
- CoA + O-acetyl-L-serine zwitterion <=> acetyl-CoA(4-) + L-serine in the intracellular. acetyl-CoA:L-serine O-acetyltransferase (EC 2.3.1.30), encoded by ZZ6_1388.
- O-succinyl-L-homoserinate(1-) + hydrogen sulfide <=> homocysteine zwitterion + succinate(2-) in the intracellular. O4-succinyl-L-homoserine:hydrogen sulfide S-(3-amino-3-carboxypropyl)transferase (EC 2.5.1.-, 2.5.1.48, 4.2.99.9), encoded by ZZ6_0603.
- 3 H2O + 3 NADP(+) + hydrogen sulfide <=> 3 H(+) + 3 NADPH + HSO(3)(-) in the intracellular. hydrogen-sulfide:NADP+ oxidoreductase (EC 1.8.1.2, 1.8.2.2), encoded by ZZ6_1180 or ZZ6_1181.
- H(+) + thioredoxin disulfide + adenosine 3',5'-bisphosphate + HSO(3)(-) <=> thioredoxin + 3'-phosphoadenosine-5'-phosphosulfate in the intracellular. adenosine 3',5'-bisphosphate,sulfite:oxidized-thioredoxin oxidoreductase (3'-phosphoadenosine-5'-phosphosulfate -forming) (EC 1.8.4.8), encoded by ZZ6_1182.
- H(+) + 3'-phosphoadenosine-5'-phosphosulfate + ADP <=> adenosine 5'-phosphosulfate + ATP in the intracellular. ATP:adenylylsulfate 3'-phosphotransferase (EC 2.7.1.25), encoded by ZZ6_1186 or ZZ6_0551.
- H(+) + ATP + sulfate <=> diphosphate(3-) + adenosine 5'-phosphosulfate in the intracellular. ATP:sulfate adenylyltransferase (EC 2.7.7.4), encoded by ZZ6_1184.
- H2O + 3'-phosphoadenosine-5'-phosphosulfate <=> adenosine 5'-phosphosulfate + phosphate in the intracellular. 3'-Phospho-5'-adenylyl sulfate 3'-phosphohydrolase (EC 3.1.3.7), encoded by ZZ6_0551 or ZZ6_1186.
- H(+) + sulfate + ADP <=> adenosine 5'-phosphosulfate + phosphate in the intracellular. ADP:sulfate adenylyltransferase (EC 2.7.7.5), encoded by ZZ6_1184.
- H2O + adenosine 5'-phosphosulfate <=> 2 H(+) + AMP + sulfate in the intracellular. Adenylylsulfate sulfohydrolase (EC 3.6.2.1), encoded by ZZ6_1184.
- 8 H(+) + 3 reduced ferredoxin + HSO(3)(-) <=> 3 oxidized ferredoxin + 3 H2O + hydrogen sulfide in the intracellular. Hydrogen-sulfide:ferredoxin oxidoreductase (EC 1.8.7.1), encoded by ZZ6_1180 or ZZ6_1181.
- 3 H2O + hydrogen sulfide + an oxidized electron acceptor <=> 6 H(+) + AH2 + HSO(3)(-) in the intracellular. hydrogen-sulfide:acceptor oxidoreductase (EC 1.8.99.1), encoded by ZZ6_1180 or ZZ6_1181.

Genes: ZZ6_1184, ZZ6_1186, ZZ6_0551, ZZ6_0603, ZZ6_0472, ZZ6_0539, ZZ6_1388, ZZ6_1182, ZZ6_1180, ZZ6_1181

Subsystem: Sulfur metabolism